Pathway: Metabolic pathways - Streptomyces tirandamycinicus (part 8 of 9)
KEGG pathway stir01100
Organism: Streptomyces tirandamycinicus (Prokaryotes > Bacteria > Actinomycetota > Streptomyces)
Genes are placed on KEGG's reference pathway by orthology. The organism may not use every step.

## Further reactions
Undecaprenyl-diphospho-N-acetylmuramoyl-L-alanyl-D-glutamyl-meso-2,6-diaminopimeloyl-D-alanyl-D-alanine <=> Undecaprenyl-diphospho-N-acetylmuramoyl-(N-acetylglucosamine)-L-alanyl-D-glutamyl-meso-2,6-diaminopimeloyl-D-alanyl-D-alanine. Undecaprenyl-diphospho-N-acetylmuramoyl-L-alanyl-D-glutamyl-meso-2,6-diaminopimeloyl-D-alanyl-D-alanine + UDP-N-acetyl-alpha-D-glucosamine <=> Undecaprenyl-diphospho-N-acetylmuramoyl-(N-acetylglucosamine)-L-alanyl-D-glutamyl-meso-2,6-diaminopimeloyl-D-alanyl-D-alanine + UDP (R05032, EC 2.4.1.227). Catalysed by UDP-N-acetylglucosamine--N-acetylmuramyl-(pentapeptide) pyrophosphoryl-undecaprenol N-acetylglucosamine transferase: murG (DDW44_03680).
Sucrose <=> D-Glucose + D-Fructose. Sucrose + H2O <=> D-Fructose + D-Glucose (R00801, EC 3.2.1.20). Catalysed by alpha-glucosidase: DDW44_01060, DDW44_04405, DDW44_04425, DDW44_10970.
UDP-glucose <=> alpha,alpha'-Trehalose 6-phosphate. UDP-glucose + alpha-D-Glucose 6-phosphate <=> UDP + alpha,alpha'-Trehalose 6-phosphate (R02737, EC 2.4.1.15). Catalysed by trehalose 6-phosphate synthase: DDW44_13795.
alpha,alpha'-Trehalose 6-phosphate <=> alpha,alpha-Trehalose. alpha,alpha'-Trehalose 6-phosphate + H2O <=> alpha,alpha-Trehalose + Orthophosphate (R02778, EC 3.1.3.12). Catalysed by trehalose 6-phosphate phosphatase: otsB (DDW44_13800).
Cellobiose <=> D-Glucose. Cellobiose + H2O <=> 2 D-Glucose (R00306, EC 3.2.1.21). Catalysed by beta-glucosidase: DDW44_09105, DDW44_24645.
Cellulose <=> Cellodextrin. Cellulose + H2O <=> Cellulose + Cellodextrin (R11307, EC 3.2.1.4). Catalysed by endoglucanase: DDW44_09350, DDW44_11265.
Cellodextrin <=> Cellobiose. Cellodextrin + (n-2) H2O <=> (n-2) D-Glucose + Cellobiose (R02887, EC 3.2.1.21). Catalysed by beta-glucosidase: DDW44_09105, DDW44_24645.
Cellodextrin <=> Cellobiose (R11308, EC 3.2.1.4). Catalysed by endoglucanase: DDW44_09350, DDW44_11265.
beta-D-Glucoside <=> D-Glucose. beta-D-Glucoside + H2O <=> D-Glucose + ROH (R03527, EC 3.2.1.21). Catalysed by beta-glucosidase: DDW44_09105, DDW44_24645.
D-Glucuronolactone <=> D-Glucarate. D-Glucuronolactone + NAD+ + 2 H2O <=> D-Glucarate + NADH + H+ (R02957, EC 1.2.1.3). Catalysed by aldehyde dehydrogenase (NAD+): DDW44_02590, DDW44_04850, DDW44_12765, DDW44_16710, DDW44_18985, DDW44_31145.
O-Succinyl-L-homoserine <=> 2-Oxobutanoate. O-Succinyl-L-homoserine + H2O <=> 2-Oxobutanoate + Succinate + Ammonia (R00999, EC 2.5.1.48). Catalysed by cystathionine gamma-synthase: DDW44_19160.
O-Succinyl-L-homoserine <=> L-Homocysteine. O-Succinyl-L-homoserine + Hydrogen sulfide <=> L-Homocysteine + Succinate (R01288, EC 2.5.1.48). Catalysed by cystathionine gamma-synthase: DDW44_19160.
Indole-3-acetaldehyde <=> Indole-3-acetate. Indole-3-acetaldehyde + NAD+ + H2O <=> Indole-3-acetate + NADH + H+ (R02678, EC 1.2.1.3). Catalysed by aldehyde dehydrogenase (NAD+): DDW44_02590, DDW44_04850, DDW44_12765, DDW44_16710, DDW44_18985, DDW44_31145.
(Indol-3-yl)acetamide <=> Indole-3-acetate. (Indol-3-yl)acetamide + H2O <=> Indole-3-acetate + Ammonia (R03096, EC 3.5.1.4). Catalysed by amidase: DDW44_00460, DDW44_26230, DDW44_27350, DDW44_28920, DDW44_30530.
L-Formylkynurenine <=> Formylanthranilate. L-Formylkynurenine + H2O <=> Formylanthranilate + L-Alanine (R03936, EC 3.7.1.3). Catalysed by kynureninase: kynU.
Anthranilate <=> L-Kynurenine. L-Kynurenine + H2O <=> Anthranilate + L-Alanine (R00987, EC 3.7.1.3). Catalysed by kynureninase: kynU.
3-Hydroxyanthranilate <=> Cinnavalininate. 2 3-Hydroxyanthranilate + 4 Oxygen <=> Cinnavalininate + 2 Superoxide + 2 Hydrogen peroxide + 2 H+ (R02670, EC 1.11.1.21, 1.11.1.6). Catalysed by catalase: DDW44_19600, DDW44_20350, DDW44_25665; catalase-peroxidase: katG.
Nicotinate D-ribonucleotide <=> Nicotinate. Nicotinate D-ribonucleotide + Diphosphate + ADP + Orthophosphate <=> Nicotinate + 5-Phospho-alpha-D-ribose 1-diphosphate + ATP + H2O + H+ (R01724, EC 6.3.4.21). Catalysed by nicotinate phosphoribosyltransferase: DDW44_00695, DDW44_09610.
Nicotinate <=> Nicotinamide. Nicotinamide + H2O <=> Nicotinate + Ammonia (R01268, EC 3.5.1.19). Catalysed by nicotinamidase/pyrazinamidase: DDW44_09615.
Nicotinate D-ribonucleotide <=> Deamino-NAD+. Deamino-NAD+ + H2O <=> AMP + Nicotinate D-ribonucleotide (R03004, EC 3.6.1.22). Catalysed by NAD+ diphosphatase: DDW44_20210.
Nicotinate D-ribonucleotide <=> Nicotinate D-ribonucleoside. Nicotinate D-ribonucleotide + H2O <=> Nicotinate D-ribonucleoside + Orthophosphate (R03346, EC 3.1.3.5). Catalysed by 5'-nucleotidase: DDW44_06580; 5'-nucleotidase: DDW44_09365.
Nicotinate D-ribonucleoside <=> Nicotinate. Nicotinate D-ribonucleoside + Orthophosphate <=> Nicotinate + alpha-D-Ribose 1-phosphate + H+ (R02295, EC 2.4.2.1). Catalysed by purine-nucleoside phosphorylase: DDW44_19010.
NAD+ <=> NADP+. ATP + NAD+ <=> ADP + NADP+ (R00104, EC 2.7.1.23). Catalysed by NAD+ kinase: DDW44_07305.
NAD+ <=> Nicotinamide. NAD+ + Histone N6-acetyl-L-lysine + H2O <=> Nicotinamide + Histone-L-lysine + O-Acetyl-ADP-ribose + H+ (R10633, EC 2.3.1.286). Catalysed by NAD-dependent protein deacetylase/lipoamidase: DDW44_26280.
NAD+ <=> Nicotinamide. NAD+ + Protein N6-acetyl-L-lysine + H2O <=> Nicotinamide + Protein lysine + O-Acetyl-ADP-ribose + H+ (R10634, EC 2.3.1.286). Catalysed by NAD-dependent protein deacetylase/lipoamidase: DDW44_26280.
dGDP <=> dGTP. dGTP + Pyruvate <=> dGDP + Phosphoenolpyruvate (R01858, EC 2.7.1.40). Catalysed by pyruvate kinase: pyk.
dGDP <=> dGMP. ATP + dGMP <=> ADP + dGDP (R02090, EC 2.7.4.8). Catalysed by guanylate kinase: DDW44_11380.
dCDP <=> dCMP. ATP + dCMP <=> ADP + dCDP (R01665, EC 2.7.4.25). Catalysed by CMP/dCMP kinase: DDW44_07130.
Links Enzyme N6-(lipoyl)lysine + 4-Methyl-2-oxopentanoate and [Dihydrolipoyllysine-residue (2-methylpropanoyl)transferase] S-(3-methylbutanoyl)dihydrolipoyllysine. 4-Methyl-2-oxopentanoate + Enzyme N6-(lipoyl)lysine <=> [Dihydrolipoyllysine-residue (2-methylpropanoyl)transferase] S-(3-methylbutanoyl)dihydrolipoyllysine + CO2 (R01702, EC 1.2.4.4). Catalysed by 2-oxoisovalerate dehydrogenase E1 component subunit alpha: pdhA; 2-oxoisovalerate dehydrogenase E1 component subunit beta: DDW44_15430, DDW44_15510.
L-Alanine <=> Pyruvate. L-Alanine + NAD+ + H2O <=> Pyruvate + Ammonia + NADH + H+ (R00396, EC 1.4.1.1). Catalysed by alanine dehydrogenase: ald (DDW44_07260).
L-Alanine <=> D-Alanine (R00401, EC 5.1.1.1). Catalysed by alanine racemase: DDW44_18225.
Formate <=> CO2. Formate + NAD+ <=> H+ + CO2 + NADH (R00519, EC 1.17.1.9). Catalysed by formate dehydrogenase: DDW44_00500; formate dehydrogenase subunit gamma: DDW44_02470.
L-Citrulline <=> L-Arginine. L-Arginine + H2O <=> L-Citrulline + Ammonia (R00552, EC 3.5.3.6). Catalysed by arginine deiminase: DDW44_24110.
N(omega)-Hydroxyarginine <=> Nitric oxide. 2 N(omega)-Hydroxyarginine + Reduced flavodoxin + 2 Oxygen <=> 2 L-Citrulline + 2 Nitric oxide + Oxidized flavodoxin + 2 H2O (R11713, EC 1.14.14.47). Catalysed by nitric-oxide synthase, bacterial: DDW44_01525.
4-Guanidinobutanamide <=> 4-Guanidinobutanoate. 4-Guanidinobutanamide + H2O <=> 4-Guanidinobutanoate + Ammonia (R03180, EC 3.5.1.4). Catalysed by amidase: DDW44_00460, DDW44_26230, DDW44_27350, DDW44_28920, DDW44_30530.
L-Arginine <=> N(omega)-Hydroxyarginine. 2 L-Arginine + 2 Reduced flavodoxin + 2 Oxygen <=> 2 N(omega)-Hydroxyarginine + 2 Oxidized flavodoxin + 2 H2O (R11712, EC 1.14.14.47). Catalysed by nitric-oxide synthase, bacterial: DDW44_01525.
L-Citrulline <=> L-Arginine. 2 L-Arginine + 3 Reduced flavodoxin + 4 Oxygen <=> 2 L-Citrulline + 2 Nitric oxide + 3 Oxidized flavodoxin + 4 H2O (R11711, EC 1.14.14.47). Catalysed by nitric-oxide synthase, bacterial: DDW44_01525.
Indole <=> L-Tryptophan. L-Serine + Indole <=> L-Tryptophan + H2O (R00674, EC 4.2.1.20). Catalysed by tryptophan synthase alpha chain: DDW44_03435; tryptophan synthase beta chain: trpB; tryptophan synthase beta chain: DDW44_21670.
Pyridoxal phosphate <=> Pyridoxamine phosphate. Pyridoxamine phosphate + H2O + Oxygen <=> Pyridoxal phosphate + Ammonia + Hydrogen peroxide (R00277, EC 1.4.3.5). Catalysed by pyridoxamine 5'-phosphate oxidase: DDW44_13140, pdxH.
D-Glucono-1,5-lactone <=> beta-D-Glucose. beta-D-Glucose + NAD+ <=> D-Glucono-1,5-lactone + NADH + H+ (R01520, EC 1.1.1.47). Catalysed by glucose 1-dehydrogenase: DDW44_26075.
D-Glucono-1,5-lactone <=> beta-D-Glucose. beta-D-Glucose + NADP+ <=> D-Glucono-1,5-lactone + NADPH + H+ (R01521, EC 1.1.1.47). Catalysed by glucose 1-dehydrogenase: DDW44_26075.
D-Gluconic acid <=> 6-Phospho-D-gluconate. ATP + D-Gluconic acid <=> ADP + 6-Phospho-D-gluconate (R01737, EC 2.7.1.12). Catalysed by gluconokinase: DDW44_02460.
O-Phospho-L-serine <=> L-Cysteine. O-Phospho-L-serine + Hydrogen sulfide <=> L-Cysteine + Orthophosphate (R07274, EC 2.5.1.47). Catalysed by cysteine synthase: DDW44_31100, DDW44_31175.
Tryptamine <=> Indole-3-acetaldehyde. Tryptamine + H2O + Oxygen <=> Indole-3-acetaldehyde + Ammonia + Hydrogen peroxide (R02173, EC 1.4.3.4). Catalysed by monoamine oxidase: DDW44_06185.
3-Hydroxy-9,10-secoandrosta-1,3,5(10)-triene-9,17-dione <=> 3,4-Dihydroxy-9,10-secoandrosta-1,3,5(10)-triene-9,17-dione. 3-Hydroxy-9,10-secoandrosta-1,3,5(10)-triene-9,17-dione + Reduced FMN + Oxygen <=> 3,4-Dihydroxy-9,10-secoandrosta-1,3,5(10)-triene-9,17-dione + FMN + H2O (R09819, EC 1.14.14.12). Catalysed by 3-hydroxy-9,10-secoandrosta-1,3,5(10)-triene-9,17-dione monooxygenase: DDW44_31370; 3-hydroxy-9,10-secoandrosta-1,3,5(10)-triene-9,17-dione monooxygenase reductase component: DDW44_13240.
3-[(3aS,4S,7aS)-7a-Methyl-1,5-dioxo-octahydro-1H-inden-4-yl]propanoate <=> 3-[(3aS,4S,7aS)-7a-Methyl-1,5-dioxo-octahydro-1H-inden-4-yl]propanoyl-CoA. ATP + 3-[(3aS,4S,7aS)-7a-Methyl-1,5-dioxo-octahydro-1H-inden-4-yl]propanoate + CoA <=> AMP + Diphosphate + 3-[(3aS,4S,7aS)-7a-Methyl-1,5-dioxo-octahydro-1H-inden-4-yl]propanoyl-CoA (R10769, EC 6.2.1.41). Catalysed by HIP---CoA ligase: DDW44_13080.
Thymine <=> Thymidine. Thymidine + Orthophosphate <=> Thymine + 2-Deoxy-D-ribose 1-phosphate (R01570, EC 2.4.2.4). Catalysed by thymidine phosphorylase: DDW44_18885.
Thymidine <=> dTMP. ATP + Thymidine <=> ADP + dTMP (R01567, EC 2.7.1.21). Catalysed by thymidine kinase: DDW44_23440, DDW44_23535.
dTTP <=> dTMP. dTTP + H2O <=> dTMP + Diphosphate (R11323, EC 3.6.1.-). Catalysed by nucleoside triphosphate pyrophosphatase: DDW44_19045.
Thymidine <=> dTMP. dTMP + H2O <=> Thymidine + Orthophosphate (R01569, EC 3.1.3.5). Catalysed by 5'-nucleotidase: DDW44_06580; 5'-nucleotidase: DDW44_09365.
7,8-Diaminononanoate <=> 8-Amino-7-(carboxyamino)nonanoate. 7,8-Diaminononanoate + CO2 <=> 8-Amino-7-(carboxyamino)nonanoate (R12933, EC 6.3.3.3). Catalysed by dethiobiotin synthetase: DDW44_10495.
3-Hydroxypimeloyl-CoA <=> 3-Oxopimeloyl-CoA. 3-Hydroxypimeloyl-CoA + NAD+ <=> 3-Oxopimeloyl-CoA + NADH + H+ (R05305, EC 1.1.1.35). Catalysed by 3-hydroxyacyl-CoA dehydrogenase / enoyl-CoA hydratase / 3-hydroxybutyryl-CoA epimerase: DDW44_27080.
3-Oxopimeloyl-CoA <=> Glutaryl-CoA. 3-Oxopimeloyl-CoA + CoA <=> Glutaryl-CoA + Acetyl-CoA (R05586, EC 2.3.1.16). Catalysed by acetyl-CoA acyltransferase: DDW44_03340, DDW44_04745, DDW44_05610, DDW44_24435.
Biotin <=> Biotinyl-5'-AMP. ATP + Biotin <=> Diphosphate + Biotinyl-5'-AMP (R01074, EC 6.3.4.15). Catalysed by BirA family transcriptional regulator, biotin operon repressor / biotin---[acetyl-CoA-carboxylase] ligase: DDW44_19060.
Biotinyl-5'-AMP <=> Holo-[carboxylase]. Biotinyl-5'-AMP + Apo-[carboxylase] <=> AMP + Holo-[carboxylase] (R05145, EC 6.3.4.15). Catalysed by BirA family transcriptional regulator, biotin operon repressor / biotin---[acetyl-CoA-carboxylase] ligase: DDW44_19060.
(S)-Allantoin <=> (R)(-)-Allantoin (R03925, EC 5.1.99.3). Catalysed by allantoin racemase: DDW44_03840.
Urea <=> HCO3-. Urea + 2 H2O <=> HCO3- + 2 Ammonia (R13420, EC 3.5.1.5). Catalysed by urease subunit alpha: DDW44_10420, DDW44_21850; urease subunit beta: DDW44_10425; urease subunit gamma: DDW44_10430; urease subunit gamma/beta: ureA (DDW44_21845).
HCO3- <=> CO2. HCO3- + H+ <=> CO2 + H2O (R10092, EC 4.2.1.1). Catalysed by carbonic anhydrase: DDW44_03720, DDW44_16370, DDW44_19090, DDW44_25090.
alpha-Maltose 1-phosphate <=> Amylose. alpha-Maltose 1-phosphate + Amylose(n) <=> Orthophosphate + Amylose(n+2) (R09994, EC 2.4.99.16). Catalysed by starch synthase (maltosyl-transferring): DDW44_21360.
Starch <=> Dextrin. Starch <=> Dextrin + Maltose (R02112, EC 3.2.1.1). Catalysed by alpha-amylase: DDW44_04395; maltose alpha-D-glucosyltransferase / alpha-amylase: treS (DDW44_21355).
Maltodextrin <=> Maltose. Maltodextrin + H2O <=> Maltose (R11262, EC 3.2.1.1). Catalysed by alpha-amylase: DDW44_04395; maltose alpha-D-glucosyltransferase / alpha-amylase: treS.
Maltose <=> D-Glucose. Maltose + H2O <=> 2 D-Glucose (R00028, EC 3.2.1.20). Catalysed by alpha-glucosidase: DDW44_01060, DDW44_04405, DDW44_04425, DDW44_10970.
Maltose <=> alpha,alpha-Trehalose (R01557, EC 5.4.99.16). Catalysed by maltose alpha-D-glucosyltransferase / alpha-amylase: treS.
Maltose <=> D-Glucose. Amylose + n D-Glucose <=> n Maltose (R05196, EC 2.4.1.25). Catalysed by 4-alpha-glucanotransferase: malQ.
Maltose <=> alpha-Maltose 1-phosphate. ATP + Maltose <=> ADP + alpha-Maltose 1-phosphate (R09945, EC 2.7.1.175). Catalysed by maltokinase: DDW44_21350.
4a-Hydroxytetrahydrobiopterin <=> Dihydrobiopterin. 4a-Hydroxytetrahydrobiopterin <=> Dihydrobiopterin + H2O (R04734, EC 4.2.1.96). Catalysed by 4a-hydroxytetrahydrobiopterin dehydratase: DDW44_26525.
Naringenin <=> Naringenin 7-O-beta-D-glucoside. Naringenin 7-O-beta-D-glucoside + H2O <=> Naringenin + beta-D-Glucose (R13081, EC 3.2.1.21). Catalysed by beta-glucosidase: DDW44_09105, DDW44_24645.
Tyramine <=> 4-Hydroxyphenylacetaldehyde. Tyramine + H2O + Oxygen <=> 4-Hydroxyphenylacetaldehyde + Ammonia + Hydrogen peroxide (R02382, EC 1.4.3.4). Catalysed by monoamine oxidase: DDW44_06185.
L-2,4-Diaminobutanoate <=> 1,3-Diaminopropane. L-2,4-Diaminobutanoate <=> 1,3-Diaminopropane + CO2 (R07650, EC 4.1.1.86). Catalysed by L-2,4-diaminobutyrate decarboxylase: DDW44_03265.
Ectoine <=> 5-Hydroxyectoine. Ectoine + 2-Oxoglutarate + Oxygen <=> 5-Hydroxyectoine + Succinate + CO2 (R08050, EC 1.14.11.55). Catalysed by ectoine hydroxylase: thpD (DDW44_02720).
(S)-4-Hydroxymandelonitrile <=> Dhurrin. Dhurrin + H2O <=> (S)-4-Hydroxymandelonitrile + beta-D-Glucose (R10035, EC 3.2.1.21). Catalysed by beta-glucosidase: DDW44_09105, DDW44_24645.
Reduced FMN <=> Prenylated FMNH2. Dimethylallyl phosphate + Reduced FMN <=> Prenylated FMNH2 + Orthophosphate (R11225, EC 2.5.1.129). Catalysed by flavin prenyltransferase: DDW44_17360.
Formaldehyde <=> Formate. Formaldehyde + NAD+ + H2O <=> Formate + NADH + H+ (R00604, EC 1.2.1.46). Catalysed by glutathione-independent formaldehyde dehydrogenase: DDW44_14640.
S-(Hydroxymethyl)glutathione <=> S-Formylglutathione. S-(Hydroxymethyl)glutathione + NAD+ <=> S-Formylglutathione + NADH + H+ (R06983, EC 1.1.1.284). Catalysed by S-(hydroxymethyl)glutathione dehydrogenase / alcohol dehydrogenase: DDW44_02585, DDW44_04725.
(GalNAc)2 (GlcA)1 (S)2 <=> DWA-2. G12336 + H2O <=> DWA-2 + N-Acetylgalactosamine 4-sulfate (R07825, EC 3.2.1.35). Catalysed by hyaluronoglucosaminidase: DDW44_08545.
D-Galacturonate <=> D-Galactaro-1,5-lactone. D-Galacturonate + NAD+ <=> D-Galactaro-1,5-lactone + NADH + H+ (R10841, EC 1.1.1.203). Catalysed by uronate dehydrogenase: DDW44_00065.
dTDP-3-amino-2,3,6-trideoxy-C-methyl-D-erythro-hexopyranos-4-ulose <=> dTDP-L-4-oxovancosamine (R06628, EC 5.1.3.-). Catalysed by 5-epimerase: DDW44_27805.
Dopamine <=> 3,4-Dihydroxyphenylacetaldehyde. Dopamine + H2O + Oxygen <=> 3,4-Dihydroxyphenylacetaldehyde + Ammonia + Hydrogen peroxide (R04300, EC 1.4.3.4). Catalysed by monoamine oxidase: DDW44_06185.
Dopamine <=> 3-Methoxytyramine. S-Adenosyl-L-methionine + Dopamine <=> S-Adenosyl-L-homocysteine + 3-Methoxytyramine (R04301, EC 2.1.1.6). Catalysed by catechol O-methyltransferase: DDW44_05640.
3-Methoxytyramine <=> 3-Methoxy-4-hydroxyphenylacetaldehyde. 3-Methoxytyramine + H2O + Oxygen <=> 3-Methoxy-4-hydroxyphenylacetaldehyde + Hydrogen peroxide + Ammonia (R04890, EC 1.4.3.4). Catalysed by monoamine oxidase: DDW44_06185.
Homovanillate <=> 3,4-Dihydroxyphenylacetate. S-Adenosyl-L-methionine + 3,4-Dihydroxyphenylacetate <=> S-Adenosyl-L-homocysteine + Homovanillate (R03304, EC 2.1.1.6). Catalysed by catechol O-methyltransferase: DDW44_05640.
5-Oxoproline <=> L-Glutamate. ATP + 5-Oxoproline + 2 H2O <=> ADP + Orthophosphate + L-Glutamate (R00251, EC 3.5.2.9). Catalysed by 5-oxoprolinase (ATP-hydrolysing): DDW44_11080; 5-oxoprolinase (ATP-hydrolysing) subunit A: DDW44_11065.
Streptomycin 6-phosphate <=> Streptomycin. ATP + Streptomycin <=> ADP + Streptomycin 6-phosphate (R02225, EC 2.7.1.72). Catalysed by streptomycin 6-kinase: DDW44_10285.
Propanoate <=> Propanoyl-CoA. ATP + Propanoate + CoA <=> ADP + Orthophosphate + Propanoyl-CoA (R00920, EC 6.2.1.13). Catalysed by acetate---CoA ligase (ADP-forming): DDW44_13220.
Propanoate <=> Propanoyl-CoA. ATP + Propanoate + CoA <=> AMP + Diphosphate + Propanoyl-CoA (R00925, EC 6.2.1.1). Catalysed by acetyl-CoA synthetase: acs.
Propanoate <=> Propanoyl phosphate. ATP + Propanoate <=> ADP + Propanoyl phosphate (R01353, EC 2.7.2.1). Catalysed by acetate kinase: DDW44_21280.
D-Tagatose 6-phosphate <=> D-Tagatose 1,6-bisphosphate. D-Tagatose 6-phosphate + ATP <=> D-Tagatose 1,6-bisphosphate + ADP (R03236, EC 2.7.1.11). Catalysed by ATP-dependent phosphofructokinase / diphosphate-dependent phosphofructokinase: DDW44_01695, DDW44_03915, DDW44_21290.
myo-Inositol 4-phosphate <=> myo-Inositol. myo-Inositol 4-phosphate + H2O <=> myo-Inositol + Orthophosphate (R01186, EC 3.1.3.25). Catalysed by myo-inositol-1(or 4)-monophosphatase: DDW44_17815, DDW44_23585.
Glycerone <=> Glycerone phosphate. Phosphoenolpyruvate + Glycerone <=> Pyruvate + Glycerone phosphate (R01012, EC 2.7.1.121). Catalysed by phosphoenolpyruvate---glycerone phosphotransferase subunit DhaK: dhaK (DDW44_15785); phosphoenolpyruvate---glycerone phosphotransferase subunit DhaL: dhaL (DDW44_15790); phosphoenolpyruvate---glycerone phosphotransferase subunit DhaM: DDW44_15795.
Agmatine <=> N-Carbamoylputrescine. Agmatine + H2O <=> N-Carbamoylputrescine + Ammonia (R01416, EC 3.5.3.12). Catalysed by agmatine deiminase: DDW44_21855.
4-Aminobutyraldehyde <=> 4-Aminobutanoate. 4-Aminobutyraldehyde + NADP+ + H2O <=> 4-Aminobutanoate + NADPH + H+ (R01986, EC 1.2.1.3). Catalysed by aldehyde dehydrogenase (NAD+): DDW44_02590, DDW44_04850, DDW44_12765, DDW44_16710, DDW44_18985, DDW44_31145.
4-Aminobutyraldehyde <=> 4-Aminobutanoate. 4-Aminobutyraldehyde + NAD+ + H2O <=> 4-Aminobutanoate + NADH + H+ (R02549, EC 1.2.1.3). Catalysed by aldehyde dehydrogenase (NAD+): DDW44_02590, DDW44_04850, DDW44_12765, DDW44_16710, DDW44_18985, DDW44_31145.
Putrescine <=> N-Acetylputrescine. Acetyl-CoA + Putrescine <=> CoA + N-Acetylputrescine (R01154, EC 2.3.1.57). Catalysed by diamine N-acetyltransferase: DDW44_00600.
L-Noradrenaline <=> 3,4-Dihydroxymandelaldehyde. L-Noradrenaline + H2O + Oxygen <=> 3,4-Dihydroxymandelaldehyde + Ammonia + Hydrogen peroxide (R02532, EC 1.4.3.4). Catalysed by monoamine oxidase: DDW44_06185.
3,4-Dihydroxymandelaldehyde <=> L-Adrenaline. L-Adrenaline + H2O + Oxygen <=> 3,4-Dihydroxymandelaldehyde + Methylamine + Hydrogen peroxide (R02919, EC 1.4.3.4). Catalysed by monoamine oxidase: DDW44_06185.
L-Adrenaline <=> L-Metanephrine. S-Adenosyl-L-methionine + L-Adrenaline <=> S-Adenosyl-L-homocysteine + L-Metanephrine (R02920, EC 2.1.1.6). Catalysed by catechol O-methyltransferase: DDW44_05640.
L-Metanephrine <=> 3-Methoxy-4-hydroxyphenylglycolaldehyde. L-Metanephrine + H2O + Oxygen <=> 3-Methoxy-4-hydroxyphenylglycolaldehyde + Hydrogen peroxide + Methylamine (R04894, EC 1.4.3.4). Catalysed by monoamine oxidase: DDW44_06185.
3,4-Dihydroxymandelaldehyde <=> 3,4-Dihydroxyphenylethyleneglycol. 3,4-Dihydroxyphenylethyleneglycol + NAD+ <=> 3,4-Dihydroxymandelaldehyde + NADH + H+ (R04880, EC 1.1.1.1). Catalysed by S-(hydroxymethyl)glutathione dehydrogenase / alcohol dehydrogenase: DDW44_02585, DDW44_04725; alcohol dehydrogenase, propanol-preferring: DDW44_01395.
3,4-Dihydroxyphenylethyleneglycol <=> 3-Methoxy-4-hydroxyphenylethyleneglycol. S-Adenosyl-L-methionine + 3,4-Dihydroxyphenylethyleneglycol <=> S-Adenosyl-L-homocysteine + 3-Methoxy-4-hydroxyphenylethyleneglycol (R04881, EC 2.1.1.6). Catalysed by catechol O-methyltransferase: DDW44_05640.
3,4-Dihydroxymandelate <=> 3-Methoxy-4-hydroxymandelate. S-Adenosyl-L-methionine + 3,4-Dihydroxymandelate <=> S-Adenosyl-L-homocysteine + 3-Methoxy-4-hydroxymandelate (R04887, EC 2.1.1.6). Catalysed by catechol O-methyltransferase: DDW44_05640.
L-Noradrenaline <=> L-Normetanephrine. S-Adenosyl-L-methionine + L-Noradrenaline <=> S-Adenosyl-L-homocysteine + L-Normetanephrine (R02534, EC 2.1.1.6). Catalysed by catechol O-methyltransferase: DDW44_05640.
L-Normetanephrine <=> 3-Methoxy-4-hydroxyphenylglycolaldehyde. L-Normetanephrine + H2O + Oxygen <=> 3-Methoxy-4-hydroxyphenylglycolaldehyde + Ammonia + Hydrogen peroxide (R04893, EC 1.4.3.4). Catalysed by monoamine oxidase: DDW44_06185.
Creatinine <=> N-Methylhydantoin. Creatinine + H2O <=> N-Methylhydantoin + Ammonia (R02922, EC 3.5.4.21). Catalysed by cytosine/creatinine deaminase: DDW44_17850; cytosine/creatinine deaminase: DDW44_17330.
L-Glutamate 5-semialdehyde <=> L-Glutamate. L-Glutamate 5-semialdehyde + NAD+ + H2O <=> L-Glutamate + NADH + H+ (R00245, EC 1.2.1.88). Catalysed by 1-pyrroline-5-carboxylate dehydrogenase: pruA.
Raffinose <=> Sucrose. Raffinose + H2O <=> D-Galactose + Sucrose (R01103, EC 3.2.1.22). Catalysed by alpha-galactosidase: DDW44_26620.
Melibiose <=> D-Glucose. Melibiose + H2O <=> D-Galactose + D-Glucose (R01101, EC 3.2.1.22). Catalysed by alpha-galactosidase: DDW44_26620.
D-Gal alpha 1->6D-Gal alpha 1->6D-Glucose <=> D-Galactose. D-Gal alpha 1->6D-Gal alpha 1->6D-Glucose + H2O <=> D-Galactose + Melibiose (R05549, EC 3.2.1.22). Catalysed by alpha-galactosidase: DDW44_26620.
Raffinose <=> Stachyose. Stachyose + H2O <=> Raffinose + D-Galactose (R03634, EC 3.2.1.22). Catalysed by alpha-galactosidase: DDW44_26620.
sn-Glycerol 3-phosphate <=> Glycerol. sn-Glycerol 3-phosphate + H2O <=> Glycerol + Orthophosphate (R00841, EC 3.1.3.21). Catalysed by glycerol-1-phosphatase: DDW44_07340.
sn-Glycerol 3-phosphate <=> Glycerone phosphate. sn-Glycerol 3-phosphate + NAD+ <=> Glycerone phosphate + NADH + H+ (R00842, EC 1.1.1.94). Catalysed by glycerol-3-phosphate dehydrogenase (NAD(P)+): DDW44_22035.
sn-Glycerol 3-phosphate <=> Glycerone phosphate. sn-Glycerol 3-phosphate + NADP+ <=> Glycerone phosphate + NADPH + H+ (R00844, EC 1.1.1.94). Catalysed by glycerol-3-phosphate dehydrogenase (NAD(P)+): DDW44_22035.
sn-Glycerol 3-phosphate <=> Glycerol. ATP + Glycerol <=> ADP + sn-Glycerol 3-phosphate (R00847, EC 2.7.1.30). Catalysed by glycerol kinase: glpK (DDW44_02330), glpK (DDW44_11000).
sn-Glycerol 3-phosphate <=> Glycerone phosphate. sn-Glycerol 3-phosphate + FAD <=> Glycerone phosphate + FADH2 (R00848, EC 1.1.5.3). Catalysed by glycerol-3-phosphate dehydrogenase: DDW44_02335, DDW44_18340, DDW44_25975.
Acylglycerone phosphate <=> O-Alkylglycerone phosphate. Acylglycerone phosphate + Long-chain alcohol <=> O-Alkylglycerone phosphate + Long-chain acid anion (R04311, EC 2.5.1.26). Catalysed by alkyldihydroxyacetonephosphate synthase: DDW44_25985.
N-Acetyl-D-glucosamine 6-phosphate <=> D-Glucosamine 6-phosphate. N-Acetyl-D-glucosamine 6-phosphate + H2O <=> D-Glucosamine 6-phosphate + Acetate (R02059, EC 3.5.1.25). Catalysed by N-acetylglucosamine-6-phosphate deacetylase: nagA (DDW44_13820).
N-Acetyl-D-glucosamine 6-phosphate <=> N-Acetylmuramic acid 6-phosphate. (R)-Lactate + N-Acetyl-D-glucosamine 6-phosphate <=> N-Acetylmuramic acid 6-phosphate + H2O (R08555, EC 4.2.1.126). Catalysed by N-acetylmuramic acid 6-phosphate etherase: murQ (DDW44_13710).
Phytic acid <=> D-myo-Inositol 1,2,4,5,6-pentakisphosphate. Phytic acid + H2O <=> D-myo-Inositol 1,2,4,5,6-pentakisphosphate + Orthophosphate (R03371, EC 3.1.3.8). Catalysed by 3-phytase: DDW44_05145.
Lactosylceramide <=> Globotriaosylceramide. H2O + Globotriaosylceramide <=> D-Galactose + Lactosylceramide (R05961, EC 3.2.1.22). Catalysed by alpha-galactosidase: DDW44_26620.
Globotriaosylceramide <=> Globoside. H2O + Globoside <=> N-Acetyl-D-galactosamine + Globotriaosylceramide (R05963, EC 3.2.1.52). Catalysed by hexosaminidase: DDW44_18750.
GM3 <=> GM2. GM2 + H2O <=> GM3 + N-Acetyl-D-galactosamine (R06004, EC 3.2.1.52). Catalysed by hexosaminidase: DDW44_18750.
CDP-diacylglycerol <=> Phosphatidylglycerophosphate. CDP-diacylglycerol + sn-Glycerol 3-phosphate <=> CMP + Phosphatidylglycerophosphate (R01801, EC 2.7.8.5). Catalysed by CDP-diacylglycerol---glycerol-3-phosphate 3-phosphatidyltransferase: pgsA (DDW44_23005).
CDP-diacylglycerol + Phosphatidylglycerol <=> Cardiolipin. Phosphatidylglycerol + CDP-diacylglycerol <=> Cardiolipin + CMP (R02030, EC 2.7.8.41). Catalysed by cardiolipin synthase (CMP-forming): DDW44_10930.
Cardiolipin <=> Phosphatidylglycerol. 2 Phosphatidylglycerol <=> Cardiolipin + Glycerol (R07390, EC 2.7.8.-). Catalysed by cardiolipin synthase A/B: DDW44_29150.
D-Glucose 6-phosphate <=> D-Glucose. ATP + D-Glucose <=> ADP + D-Glucose 6-phosphate (R00299, EC 2.7.1.2). Catalysed by glucokinase: DDW44_03950, DDW44_13815, DDW44_26105, DDW44_29900.
D-Glucose 6-phosphate <=> D-Fructose 6-phosphate (R00771, EC 5.3.1.9). Catalysed by glucose-6-phosphate isomerase: DDW44_02920.
D-Glucose 6-phosphate <=> 1D-myo-Inositol 3-phosphate (R07324, EC 5.5.1.4). Catalysed by myo-inositol-1-phosphate synthase: DDW44_14980.
D-Ornithine <=> D-Arginine. D-Arginine + H2O <=> D-Ornithine + Urea (R02458, EC 3.5.3.10). Catalysed by guanidinobutyrase / D-arginase: speB (DDW44_08860).
Lactosylceramide sulfate <=> Gangliotriaosylceramide-II3 sulfate. Gangliotriaosylceramide-II3 sulfate + H2O <=> Lactosylceramide sulfate + N-Acetyl-D-galactosamine (R12963, EC 3.2.1.52). Catalysed by hexosaminidase: DDW44_18750.
Glutathione <=> Cys-Gly. Glutathione + H2O <=> Cys-Gly + L-Glutamate (R00494, EC 3.4.19.13). Catalysed by gamma-glutamyltranspeptidase / glutathione hydrolase: ggt (DDW44_26155).
Cys-Gly <=> Glycine + L-Cysteine. Cys-Gly + H2O <=> L-Cysteine + Glycine (R00899, EC 3.4.11.1, 3.4.11.2). Catalysed by leucyl aminopeptidase: DDW44_04200; aminopeptidase N: pepN (DDW44_03270), pepN (DDW44_08470), pepN (DDW44_08490).
Glutathione <=> (5-L-Glutamyl)-L-amino acid. Glutathione + L-Amino acid <=> Cys-Gly + (5-L-Glutamyl)-L-amino acid (R01262, EC 2.3.2.2). Catalysed by gamma-glutamyltranspeptidase / glutathione hydrolase: ggt.
Glutathione <=> R-S-Glutathione. RX + Glutathione <=> Halide + R-S-Glutathione (R03522, EC 2.5.1.18). Catalysed by glutathione S-transferase: DDW44_30390.
R-S-Glutathione <=> R-S-Cysteinylglycine. R-S-Glutathione + H2O <=> R-S-Cysteinylglycine + L-Glutamate (R03916, EC 2.3.2.2). Catalysed by gamma-glutamyltranspeptidase / glutathione hydrolase: ggt.
R-S-Cysteinylglycine <=> S-Substituted L-cysteine. R-S-Cysteinylglycine + H2O <=> S-Substituted L-cysteine + Glycine (R04951, EC 3.4.11.1, 3.4.11.2). Catalysed by leucyl aminopeptidase: DDW44_04200; aminopeptidase N: pepN.
Glutathione disulfide <=> Glutathione. Hydrogen peroxide + 2 Glutathione <=> Glutathione disulfide + 2 H2O (R00274, EC 1.11.1.9). Catalysed by glutathione peroxidase: DDW44_01665, DDW44_27735.
L-Fuculose 1-phosphate <=> Glycerone phosphate. L-Fuculose 1-phosphate <=> Glycerone phosphate + (S)-Lactaldehyde (R02262, EC 4.1.2.17). Catalysed by L-fuculose-phosphate aldolase: DDW44_07715.
Nitroalkane <=> Nitrite. Ethylnitronate + Oxygen + Reduced FMN <=> Acetaldehyde + Nitrite + FMN + H2O (R00025, EC 1.13.12.16). Catalysed by nitronate monooxygenase: DDW44_06230, DDW44_08055.
Peptide <=> L-Proline. Peptide + H2O <=> L-Proline + Peptide (R00135, EC 3.4.11.5). Catalysed by proline iminopeptidase: pip (DDW44_15850).
L-Asparagine <=> L-Aspartate. L-Asparagine + H2O <=> L-Aspartate + Ammonia (R00485, EC 3.5.1.1). Catalysed by L-asparaginase: DDW44_25105.
Formamide <=> Ammonia. Formamide + H2O <=> Formate + Ammonia (R00524, EC 3.5.1.49). Catalysed by formamidase: DDW44_00525.
L-Asparagine <=> L-Aspartate. ATP + L-Aspartate + L-Glutamine + H2O <=> AMP + Diphosphate + L-Asparagine + L-Glutamate (R00578, EC 6.3.5.4). Catalysed by asparagine synthase (glutamine-hydrolysing): asnB (DDW44_25440), asnB (DDW44_31105).
ITP <=> IMP. ITP + H2O <=> IMP + Diphosphate (R00720, EC 3.6.1.66). Catalysed by XTP/dITP diphosphohydrolase: rdgB.
ITP <=> IDP. ATP + IDP <=> ADP + ITP (R00722, EC 2.7.4.6). Catalysed by nucleoside-diphosphate kinase: DDW44_08360.
Ethanol <=> Acetaldehyde. Ethanol + NADP+ <=> Acetaldehyde + NADPH + H+ (R00746, EC 1.1.1.2). Catalysed by alcohol dehydrogenase (NADP+): DDW44_19125.
Ethanol <=> Acetaldehyde. Ethanol + NAD+ <=> Acetaldehyde + NADH + H+ (R00754, EC 1.1.1.1). Catalysed by S-(hydroxymethyl)glutathione dehydrogenase / alcohol dehydrogenase: DDW44_02585, DDW44_04725; alcohol dehydrogenase, propanol-preferring: DDW44_01395.
Dolichyl phosphate D-mannose <=> GDP-mannose + Dolichyl phosphate. GDP-mannose + Dolichyl phosphate <=> GDP + Dolichyl phosphate D-mannose (R01009, EC 2.4.1.83). Catalysed by dolichol-phosphate mannosyltransferase: DDW44_11150, DDW44_19270, DDW44_19310.
